One subsystem of iPS189 (karthik1290/Metrec), a genome-scale metabolic model of Mycoplasmoides genitalium G37: 65 reactions and 19 genes.
The model file names no subsystems; reactions are grouped by the subsystem or pathway that their identifiers have in BiGG, VMH, KEGG or MetaCyc, so a group may be only a fragment of its pathway.

1. N Acetyl D glucosamine transport via PEP Pyr PTS
   N Acetyl D glucosamine [extracellular or Extraorganism] + Phosphoenolpyruvate [cytoplasm or cytosol] → N Acetyl D glucosamine 6 phosphate [cytoplasm or cytosol] + Pyruvate [cytoplasm or cytosol]
   Genes: MG041 and MG429

2. Acyl Coenzyme A transport
   Acyl_CoA [extracellular or Extraorganism] → Acyl_CoA [cytoplasm or cytosol]

3. acetate transport in/out via proton symport
   Acetate [extracellular or Extraorganism] + H [extracellular or Extraorganism] ⇌ Acetate [cytoplasm or cytosol] + H [cytoplasm or cytosol]

4. 2 oxoglutarate transport in via proton symport
   H [extracellular or Extraorganism] + 2_Oxoglutarate [extracellular or Extraorganism] → H [cytoplasm or cytosol] + 2_Oxoglutarate [cytoplasm or cytosol]

5. arbutin transport via PEP Pyr PTS
   Phosphoenolpyruvate [cytoplasm or cytosol] + Arbutin [extracellular or Extraorganism] → Pyruvate [cytoplasm or cytosol] + Arbutin 6 phosphate [cytoplasm or cytosol]
   Genes: MG041 and MG429

6. L asparagine transport in via proton symport
   H [extracellular or Extraorganism] + L_Asparagine [extracellular or Extraorganism] → H [cytoplasm or cytosol] + L_Asparagine [cytoplasm or cytosol]

7. chlorideion transport out via diffusion
   Chloride [extracellular or Extraorganism] ⇌ Chloride [cytoplasm or cytosol]

8. Coenzyme A transport
   Coenzyme_A [extracellular or Extraorganism] → Coenzyme_A [cytoplasm or cytosol]

9. cytosine transport in via proton symport
   H [extracellular or Extraorganism] + Cytosine [extracellular or Extraorganism] → H [cytoplasm or cytosol] + Cytosine [cytoplasm or cytosol]

10. Copper transport via ABC system, EC 3.6.3.4
   ATP [cytoplasm or cytosol] + H2O [cytoplasm or cytosol] + Cu2 [extracellular or Extraorganism] → ADP [cytoplasm or cytosol] + H [cytoplasm or cytosol] + Phosphate [cytoplasm or cytosol] + Cu2 [cytoplasm or cytosol]

11. Dinucleoside transport dGTP
   dGTP [extracellular or Extraorganism] → dGTP [cytoplasm or cytosol]

12. Dipeptide transport via ABC system ala asp
   ATP [cytoplasm or cytosol] + H2O [cytoplasm or cytosol] + L alanyl L aspartate [extracellular or Extraorganism] → ADP [cytoplasm or cytosol] + H [cytoplasm or cytosol] + L alanyl L aspartate [cytoplasm or cytosol] + Phosphate [cytoplasm or cytosol]
   Genes: MG077 and MG078 and MG079 and MG080

13. Dipeptide transport via ABC system gly glu
   ATP [cytoplasm or cytosol] + H2O [cytoplasm or cytosol] + glycyl L glutamic acid [extracellular or Extraorganism] → ADP [cytoplasm or cytosol] + H [cytoplasm or cytosol] + glycyl L glutamic acid [cytoplasm or cytosol] + Phosphate [cytoplasm or cytosol]
   Genes: MG077 and MG078 and MG079 and MG080

14. Dipeptide transport via ABC system gly met
   ATP [cytoplasm or cytosol] + H2O [cytoplasm or cytosol] + N Glycyl L methionine [extracellular or Extraorganism] → ADP [cytoplasm or cytosol] + H [cytoplasm or cytosol] + N Glycyl L methionine [cytoplasm or cytosol] + Phosphate [cytoplasm or cytosol]
   Genes: MG077 and MG078 and MG079 and MG080

15. Dipeptide transport via ABC system met ala
   ATP [cytoplasm or cytosol] + H2O [cytoplasm or cytosol] + met L ala L [extracellular or Extraorganism] → ADP [cytoplasm or cytosol] + H [cytoplasm or cytosol] + met L ala L [cytoplasm or cytosol] + Phosphate [cytoplasm or cytosol]
   Genes: MG077 and MG078 and MG079 and MG080

16. Dipeptide transport via ABC system gly asp
   ATP [cytoplasm or cytosol] + H2O [cytoplasm or cytosol] + N glycyl L aspartic acid [extracellular or Extraorganism] → ADP [cytoplasm or cytosol] + H [cytoplasm or cytosol] + N glycyl L aspartic acid [cytoplasm or cytosol] + Phosphate [cytoplasm or cytosol]
   Genes: MG077 and MG078 and MG079 and MG080

17. Dipeptide transport via ABC system gly pro L
   ATP [cytoplasm or cytosol] + H2O [cytoplasm or cytosol] + L Proline 1 glycyl [extracellular or Extraorganism] → ADP [cytoplasm or cytosol] + H [cytoplasm or cytosol] + L Proline 1 glycyl [cytoplasm or cytosol] + Phosphate [cytoplasm or cytosol]
   Genes: MG077 and MG078 and MG079 and MG080

18. Dipeptide transport via ABC system cgly
   ATP [cytoplasm or cytosol] + H2O [cytoplasm or cytosol] + Cys_Gly [extracellular or Extraorganism] → ADP [cytoplasm or cytosol] + H [cytoplasm or cytosol] + Phosphate [cytoplasm or cytosol] + Cys_Gly [cytoplasm or cytosol]
   Genes: MG077 and MG078 and MG079 and MG080

19. Dipeptide transport via ABC system ala gln
   ATP [cytoplasm or cytosol] + H2O [cytoplasm or cytosol] + ala L gln L [extracellular or Extraorganism] → ADP [cytoplasm or cytosol] + H [cytoplasm or cytosol] + ala L gln L [cytoplasm or cytosol] + Phosphate [cytoplasm or cytosol]
   Genes: MG077 and MG078 and MG079 and MG080

20. Dipeptide transport via ABC system ala glu
   ATP [cytoplasm or cytosol] + H2O [cytoplasm or cytosol] + ala L glu L [extracellular or Extraorganism] → ADP [cytoplasm or cytosol] + H [cytoplasm or cytosol] + ala L glu L [cytoplasm or cytosol] + Phosphate [cytoplasm or cytosol]
   Genes: MG077 and MG078 and MG079 and MG080

21. Dipeptide transport via ABC system ala gly
   ATP [cytoplasm or cytosol] + H2O [cytoplasm or cytosol] + L_alanylglycine [extracellular or Extraorganism] → ADP [cytoplasm or cytosol] + H [cytoplasm or cytosol] + L_alanylglycine [cytoplasm or cytosol] + Phosphate [cytoplasm or cytosol]
   Genes: MG077 and MG078 and MG079 and MG080

22. Dipeptide transport via ABC system ala his
   ATP [cytoplasm or cytosol] + H2O [cytoplasm or cytosol] + Alanylhistidine [extracellular or Extraorganism] → ADP [cytoplasm or cytosol] + H [cytoplasm or cytosol] + Alanylhistidine [cytoplasm or cytosol] + Phosphate [cytoplasm or cytosol]
   Genes: MG077 and MG078 and MG079 and MG080

23. Dipeptide transport via ABC system ala leu
   ATP [cytoplasm or cytosol] + H2O [cytoplasm or cytosol] + N L Alanyl L leucine [extracellular or Extraorganism] → ADP [cytoplasm or cytosol] + H [cytoplasm or cytosol] + N L Alanyl L leucine [cytoplasm or cytosol] + Phosphate [cytoplasm or cytosol]
   Genes: MG077 and MG078 and MG079 and MG080

24. Dipeptide transport via ABC system ala thr
   ATP [cytoplasm or cytosol] + H2O [cytoplasm or cytosol] + N L alanyl L threonine [extracellular or Extraorganism] → ADP [cytoplasm or cytosol] + H [cytoplasm or cytosol] + N L alanyl L threonine [cytoplasm or cytosol] + Phosphate [cytoplasm or cytosol]
   Genes: MG077 and MG078 and MG079 and MG080

25. Dipeptide transport via ABC system gly asn
   ATP [cytoplasm or cytosol] + H2O [cytoplasm or cytosol] + glycyl L asparagine [extracellular or Extraorganism] → ADP [cytoplasm or cytosol] + H [cytoplasm or cytosol] + glycyl L asparagine [cytoplasm or cytosol] + Phosphate [cytoplasm or cytosol]
   Genes: MG077 and MG078 and MG079 and MG080

26. Dipeptide transport via ABC system gly gln
   ATP [cytoplasm or cytosol] + H2O [cytoplasm or cytosol] + L_Glycylglutamine [extracellular or Extraorganism] → ADP [cytoplasm or cytosol] + H [cytoplasm or cytosol] + L_Glycylglutamine [cytoplasm or cytosol] + Phosphate [cytoplasm or cytosol]
   Genes: MG077 and MG078 and MG079 and MG080

27. iron II transport via ABC system
   ATP [cytoplasm or cytosol] + H2O [cytoplasm or cytosol] + Fe2 [extracellular or Extraorganism] → ADP [cytoplasm or cytosol] + H [cytoplasm or cytosol] + Phosphate [cytoplasm or cytosol] + Fe2 [cytoplasm or cytosol]

28. iron III transport via ABC system, EC 3.6.3.30
   ATP [cytoplasm or cytosol] + H2O [cytoplasm or cytosol] + Fe3 [extracellular or Extraorganism] → ADP [cytoplasm or cytosol] + H [cytoplasm or cytosol] + Phosphate [cytoplasm or cytosol] + Fe3 [cytoplasm or cytosol]

29. folate transport via proton simport
   H [extracellular or Extraorganism] + Folate [extracellular or Extraorganism] ⇌ H [cytoplasm or cytosol] + Folate [cytoplasm or cytosol]

30. D fructose transport via PEP Pyr PTS
   Phosphoenolpyruvate [cytoplasm or cytosol] + D_Fructose [extracellular or Extraorganism] → Pyruvate [cytoplasm or cytosol] + D Fructose 1 phosphate [cytoplasm or cytosol]
   Genes: MG429 and MG062 and MG041

31. D galactose transport via ABC system, EC 3.6.3.17
   ATP [cytoplasm or cytosol] + H2O [cytoplasm or cytosol] + D_Galactose [extracellular or Extraorganism] → ADP [cytoplasm or cytosol] + H [cytoplasm or cytosol] + Phosphate [cytoplasm or cytosol] + D_Galactose [cytoplasm or cytosol]
   Genes: MG119

32. D glucosamine transport via PEP Pyr PTS
   Phosphoenolpyruvate [cytoplasm or cytosol] + D_Glucosamine [extracellular or Extraorganism] → Pyruvate [cytoplasm or cytosol] + D Glucosamine 6 phosphate [cytoplasm or cytosol]
   Genes: MG041 and MG429

33. D glucose transport via PEP Pyr PTS
   Phosphoenolpyruvate [cytoplasm or cytosol] + D_Glucose [extracellular or Extraorganism] → Pyruvate [cytoplasm or cytosol] + D Glucose 6 phosphate [cytoplasm or cytosol]
   Genes: MG429 and MG069 and MG041

34. sn Glycerol 3 phosphate transport via ABC system, EC 3.6.3.20
   ATP [cytoplasm or cytosol] + H2O [cytoplasm or cytosol] + Glycerol 3 phosphate [extracellular or Extraorganism] → ADP [cytoplasm or cytosol] + H [cytoplasm or cytosol] + Phosphate [cytoplasm or cytosol] + Glycerol 3 phosphate [cytoplasm or cytosol]
   Genes: MG187 and MG188 and MG189

35. H2O transport via diffusion
   H2O [extracellular or Extraorganism] ⇌ H2O [cytoplasm or cytosol]
   Genes: none (spontaneous)

36. potassium irreversible transport via proton symporter
   H [extracellular or Extraorganism] + Potassium [extracellular or Extraorganism] → H [cytoplasm or cytosol] + Potassium [cytoplasm or cytosol]
   Genes: MG323

37. maltose transport via PEP Pyr PTS
   Phosphoenolpyruvate [cytoplasm or cytosol] + Maltose [extracellular or Extraorganism] → Pyruvate [cytoplasm or cytosol] + Maltose 6 phosphate [cytoplasm or cytosol]
   Genes: MG041 and MG429

38. D mannose transport via PEP Pyr PTS
   Phosphoenolpyruvate [cytoplasm or cytosol] + D_Mannose [extracellular or Extraorganism] → Pyruvate [cytoplasm or cytosol] + D Mannose 6 phosphate [cytoplasm or cytosol]
   Genes: MG041 and MG429

39. L methionine transport in/out via proton symport
   H [extracellular or Extraorganism] + L_Methionine [extracellular or Extraorganism] ⇌ H [cytoplasm or cytosol] + L_Methionine [cytoplasm or cytosol]

40. Magnesium transport, EC 3.6.3.2
   ATP [cytoplasm or cytosol] + H2O [cytoplasm or cytosol] + Magnesium [extracellular or Extraorganism] → ADP [cytoplasm or cytosol] + H [cytoplasm or cytosol] + Phosphate [cytoplasm or cytosol] + Magnesium [cytoplasm or cytosol]

41. Menaquinone transport
   Menaquinone_7 [extracellular or Extraorganism] → Menaquinone_7 [cytoplasm or cytosol]

42. NADH dehydrogenase Menaquinone 7 2 protons
   3 H [cytoplasm or cytosol] + Nicotinamide adenine dinucleotide reduced [cytoplasm or cytosol] + Menaquinone_7 [cytoplasm or cytosol] → 2 H [extracellular or Extraorganism] + Nicotinamide adenine dinucleotide [cytoplasm or cytosol] + Menaquinol_7 [cytoplasm or cytosol]
   Genes: MG275

43. manganese transport via ABC system, EC 3.6.3.35
   ATP [cytoplasm or cytosol] + H2O [cytoplasm or cytosol] + Mn2 [extracellular or Extraorganism] → ADP [cytoplasm or cytosol] + H [cytoplasm or cytosol] + Phosphate [cytoplasm or cytosol] + Mn2 [cytoplasm or cytosol]

44. mannitol transport via PEP Pyr PTS
   Phosphoenolpyruvate [cytoplasm or cytosol] + D_Mannitol [extracellular or Extraorganism] → Pyruvate [cytoplasm or cytosol] + D Mannitol 1 phosphate [cytoplasm or cytosol]
   Genes: MG041 and MG429

45. molybdate transport via ABC system, EC 3.6.3.29
   ATP [cytoplasm or cytosol] + H2O [cytoplasm or cytosol] + Molybdate [extracellular or Extraorganism] → ADP [cytoplasm or cytosol] + H [cytoplasm or cytosol] + Phosphate [cytoplasm or cytosol] + Molybdate [cytoplasm or cytosol]

46. nickel transport via ABC system, EC 3.6.3.24
   ATP [cytoplasm or cytosol] + H2O [cytoplasm or cytosol] + Nickel [extracellular or Extraorganism] → ADP [cytoplasm or cytosol] + H [cytoplasm or cytosol] + Phosphate [cytoplasm or cytosol] + Nickel [cytoplasm or cytosol]
   Genes: MG077 and MG079

47. L phenylalanine transport in/out via proton symport
   H [extracellular or Extraorganism] + L_Phenylalanine [extracellular or Extraorganism] ⇌ H [cytoplasm or cytosol] + L_Phenylalanine [cytoplasm or cytosol]

48. phosphate transport via ABC system, EC 3.6.3.27
   ATP [cytoplasm or cytosol] + H2O [cytoplasm or cytosol] + Phosphate [extracellular or Extraorganism] → ADP [cytoplasm or cytosol] + H [cytoplasm or cytosol] + 2 Phosphate [cytoplasm or cytosol]
   Genes: MG410 and MG411

49. propionate transport in/out via proton symport
   H [extracellular or Extraorganism] + Propionate n C3 0 [extracellular or Extraorganism] ⇌ H [cytoplasm or cytosol] + Propionate n C3 0 [cytoplasm or cytosol]

50. putrescine transport via ABC system, EC 3.6.3.31
   ATP [cytoplasm or cytosol] + H2O [cytoplasm or cytosol] + Putrescine [extracellular or Extraorganism] → ADP [cytoplasm or cytosol] + H [cytoplasm or cytosol] + Phosphate [cytoplasm or cytosol] + Putrescine [cytoplasm or cytosol]
   Genes: MG042 and MG043 and MG044

51. Pyridoxal transport
   Pyridoxal [extracellular or Extraorganism] → Pyridoxal [cytoplasm or cytosol]

52. D ribose transport via ABC system, EC 3.6.3.17
   ATP [cytoplasm or cytosol] + H2O [cytoplasm or cytosol] + D_Ribose [extracellular or Extraorganism] → ADP [cytoplasm or cytosol] + H [cytoplasm or cytosol] + Phosphate [cytoplasm or cytosol] + D_Ribose [cytoplasm or cytosol]
   Genes: MG119

53. riboflavin transport in via proton symport
   H [extracellular or Extraorganism] + Riboflavin [extracellular or Extraorganism] → H [cytoplasm or cytosol] + Riboflavin [cytoplasm or cytosol]

54. salicin transport via PEP Pyr PTS
   Phosphoenolpyruvate [cytoplasm or cytosol] + Salicin [extracellular or Extraorganism] → Pyruvate [cytoplasm or cytosol] + Salicin 6 phosphate [cytoplasm or cytosol]
   Genes: MG041 and MG429

55. L serine transport in via proton symport
   H [extracellular or Extraorganism] + L_Serine [extracellular or Extraorganism] → H [cytoplasm or cytosol] + L_Serine [cytoplasm or cytosol]

56. sulfate transport in via proton symport
   H [extracellular or Extraorganism] + Sulfate [extracellular or Extraorganism] → H [cytoplasm or cytosol] + Sulfate [cytoplasm or cytosol]

57. spermidine transport via ABC system, EC 3.6.3.31
   ATP [cytoplasm or cytosol] + H2O [cytoplasm or cytosol] + Spermidine [extracellular or Extraorganism] → ADP [cytoplasm or cytosol] + H [cytoplasm or cytosol] + Phosphate [cytoplasm or cytosol] + Spermidine [cytoplasm or cytosol]
   Genes: MG042 and MG043 and MG044

58. sucrose transport via PEP Pyr PTS
   Phosphoenolpyruvate [cytoplasm or cytosol] + Sucrose [extracellular or Extraorganism] → Pyruvate [cytoplasm or cytosol] + Sucrose 6 phosphate [cytoplasm or cytosol]
   Genes: MG041 and MG429

59. Thiamine transport in via proton symport
   H [extracellular or Extraorganism] + Thiamin [extracellular or Extraorganism] → H [cytoplasm or cytosol] + Thiamin [cytoplasm or cytosol]

60. thymidine transport in via proton symport
   H [extracellular or Extraorganism] + Thymidine [extracellular or Extraorganism] → H [cytoplasm or cytosol] + Thymidine [cytoplasm or cytosol]

61. trehalose transport via PEP Pyr PTS, EC 2.7.1.69
   Phosphoenolpyruvate [cytoplasm or cytosol] + Trehalose [extracellular or Extraorganism] → Pyruvate [cytoplasm or cytosol] + alpha alpha Trehalose 6 phosphate [cytoplasm or cytosol]
   Genes: MG041 and MG429

62. L tryptophan transport in via proton symport
   H [extracellular or Extraorganism] + L_Tryptophan [extracellular or Extraorganism] → H [cytoplasm or cytosol] + L_Tryptophan [cytoplasm or cytosol]

63. tyrosine peroxisomal transport via proton symport
   H [cytoplasm or cytosol] + L_Tyrosine [cytoplasm or cytosol] ⇌ H [extracellular or Extraorganism] + L_Tyrosine [extracellular or Extraorganism]

64. uracil transport in via proton symport
   H [extracellular or Extraorganism] + Uracil [extracellular or Extraorganism] → H [cytoplasm or cytosol] + Uracil [cytoplasm or cytosol]

65. zinc transport out via antiport
   H [extracellular or Extraorganism] + Potassium [extracellular or Extraorganism] + Zinc [cytoplasm or cytosol] → H [cytoplasm or cytosol] + Potassium [cytoplasm or cytosol] + Zinc [extracellular or Extraorganism]

Subsystem: Transport